AGORA 1.03 Streptococcus constellatus subsp. pharyngis SK1060: Citric acid cycle
Organism: Streptococcus constellatus subsp. pharyngis SK1060
8 reactions and 5 genes.

1. malic enzyme (NAD), EC 1.1.1.38, 1.1.1.39
   (S)-malate(2-) + NAD+ -> CO2 + NADH + pyruvate  (cytosol)
   Genes: g.23362.CDS.1262

2. ITP oxaloacetate carboxy lyase adding ITP phosphoenolpyruvate forming, irreversible
   ITP(3-) + Oxaloacetate -> CO2 + IDP(3-) + Phosphoenolpyruvate  (cytosol)
   Genes: g.23362.CDS.920

3. phosphoenolpyruvate carboxykinase, EC 4.1.1.49
   ATP + Oxaloacetate -> ADP + CO2 + Phosphoenolpyruvate  (cytosol)
   Genes: 1035184.3.peg.243 or 1035184.3.peg.244

4. fumarate reductase
   Fumarate + Menaquinol 8 -> Menaquinone 8 + Succinate  (cytosol)
   Genes: g.23362.CDS.154

5. succinate dehydrogenase, EC 1.3.5.1
   FAD + Succinate <-> FADH2 + Fumarate  (cytosol)
   Genes: g.23362.CDS.154

6. fumarate reductase, EC 1.3.99.1
   2-Demethylmenaquinol 8 + Fumarate -> 2-Demethylmenaquinone 8 + Succinate  (cytosol)
   Genes: g.23362.CDS.154

7. succinate dehydrogenase (irreversible)
   Ubiquinone-8 + Succinate -> Fumarate + Ubiquinol-8  (cytosol)
   Genes: g.23362.CDS.154

8. fumarate reductase
   Fumarate + Ubiquinol-8 -> Ubiquinone-8 + Succinate  (cytosol)

Genes: g.23362.CDS.154, g.23362.CDS.1262, g.23362.CDS.920, 1035184.3.peg.243, 1035184.3.peg.244